Generated by homology with MetaCyc database (JunGeng/Microbiota-D3): sucrose degradation III (sucrose invertase)
Organism: Streptococcus sp. oral taxon 071 str. 73H25AP
3 reactions and 4 genes.

- ATP + D-Glucose => ADP + D-glucose-6-phosphate + H+ in the system. glucokinase;alpha-D-glucopyranose 6-kinase;ATP:D-glucose 6-phosphotransferase;hexokinase (EC 2.7.1.1, 2.7.1.2), encoded by WP_000078554.1 or WP_000150254.1. Rhea 17825; KEGG R01786, R00299.
- D-glucose-6-phosphate <=> beta-D-fructofuranose 6-phosphate in the system. phosphohexose isomerase;phosphoglucose isomerase;glucose-6-phosphate isomerase;Glucose-6-phosphate isomerase;glucose 6-phosphate isomerase (EC 5.3.1.9), encoded by WP_000018252.1. Rhea 11819; KEGG R00771.
- ATP + beta-D-fructofuranose => ADP + beta-D-fructofuranose 6-phosphate + H+ in the system. fructokinase;ATP:D-fructose 6-phosphotransferase;manno(fructo)kinase (EC 2.7.1.4), encoded by WP_000164291.1. Rhea 16126; KEGG R00760.

Genes: WP_000078554.1, WP_000150254.1, WP_000164291.1, WP_000018252.1